Pathway: Metabolic pathways - Phaeobacter sp. LSS9 (part 1 of 8)
KEGG pathway phq01100
Organism: Phaeobacter sp. LSS9 (Prokaryotes > Bacteria > Alphaproteobacteria > Phaeobacter)
Projected from a reference pathway through KEGG orthologs, so not all of it need apply to this organism.
Class: Pathway map

## Fatty acid biosynthesis, elongation (module M00083, complete in this genome)
1) Acetyl-[acyl-carrier protein] + Malonyl-[acyl-carrier protein] <=> Acetoacetyl-[acp]. Acetyl-[acyl-carrier protein] + Malonyl-[acyl-carrier protein] <=> Acetoacetyl-[acp] + CO2 + Acyl-carrier protein (R04355, EC 2.3.1.179, 2.3.1.41). Catalysed by 3-oxoacyl-[acyl-carrier-protein] synthase I: D1820_15185; 3-oxoacyl-[acyl-carrier-protein] synthase II: fabF (D1820_04850).
2) Acetoacetyl-[acp] <=> (3R)-3-Hydroxybutanoyl-[acyl-carrier protein]. (3R)-3-Hydroxybutanoyl-[acyl-carrier protein] + NADP+ <=> Acetoacetyl-[acp] + NADPH + H+ (R04533, EC 1.1.1.100). Catalysed by 3-oxoacyl-[acyl-carrier protein] reductase: D1820_01080, fabG (D1820_04870), D1820_13530.
3) (3R)-3-Hydroxybutanoyl-[acyl-carrier protein] <=> But-2-enoyl-[acyl-carrier protein]. (3R)-3-Hydroxybutanoyl-[acyl-carrier protein] <=> But-2-enoyl-[acyl-carrier protein] + H2O (R04428, EC 4.2.1.59). Catalysed by 3-hydroxyacyl-[acyl-carrier protein] dehydratase / trans-2-decenoyl-[acyl-carrier protein] isomerase: D1820_15190; 3-hydroxyacyl-[acyl-carrier-protein] dehydratase: fabZ (D1820_03140).
4) But-2-enoyl-[acyl-carrier protein] <=> Butyryl-[acp]. Butyryl-[acp] + NAD+ <=> But-2-enoyl-[acyl-carrier protein] + NADH + H+ (R04429, EC 1.3.1.9). Catalysed by enoyl-[acyl-carrier protein] reductase I: fabI (D1820_04375), D1820_15180. Alternatively: Butyryl-[acp] + NADP+ <=> But-2-enoyl-[acyl-carrier protein] + NADPH + H+ (R04430, EC 1.3.1.10). Catalysed by enoyl-[acyl-carrier protein] reductase I: fabI, D1820_15180.
5) Butyryl-[acp] + Malonyl-[acyl-carrier protein] <=> 3-Oxohexanoyl-[acp]. Butyryl-[acp] + Malonyl-[acyl-carrier protein] <=> 3-Oxohexanoyl-[acp] + CO2 + Acyl-carrier protein (R04952, EC 2.3.1.179, 2.3.1.41). Catalysed by 3-oxoacyl-[acyl-carrier-protein] synthase I: D1820_15185; 3-oxoacyl-[acyl-carrier-protein] synthase II: fabF.
6) 3-Oxohexanoyl-[acp] <=> (3R)-3-Hydroxyhexanoyl-[acyl-carrier protein]. (3R)-3-Hydroxyhexanoyl-[acyl-carrier protein] + NADP+ <=> 3-Oxohexanoyl-[acp] + NADPH + H+ (R04953, EC 1.1.1.100). Catalysed by 3-oxoacyl-[acyl-carrier protein] reductase: D1820_01080, fabG, D1820_13530.
7) (3R)-3-Hydroxyhexanoyl-[acyl-carrier protein] <=> trans-Hex-2-enoyl-[acp]. (3R)-3-Hydroxyhexanoyl-[acyl-carrier protein] <=> trans-Hex-2-enoyl-[acp] + H2O (R04954, EC 4.2.1.59). Catalysed by 3-hydroxyacyl-[acyl-carrier protein] dehydratase / trans-2-decenoyl-[acyl-carrier protein] isomerase: D1820_15190; 3-hydroxyacyl-[acyl-carrier-protein] dehydratase: fabZ.
8) trans-Hex-2-enoyl-[acp] <=> Hexanoyl-[acp]. Hexanoyl-[acp] + NAD+ <=> trans-Hex-2-enoyl-[acp] + NADH + H+ (R04955, EC 1.3.1.9). Catalysed by enoyl-[acyl-carrier protein] reductase I: fabI, D1820_15180. Alternatively: Hexanoyl-[acp] + NADP+ <=> trans-Hex-2-enoyl-[acp] + NADPH + H+ (R04956, EC 1.3.1.10). Catalysed by enoyl-[acyl-carrier protein] reductase I: fabI, D1820_15180.
9) Hexanoyl-[acp] + Malonyl-[acyl-carrier protein] <=> 3-Oxooctanoyl-[acp]. Hexanoyl-[acp] + Malonyl-[acyl-carrier protein] <=> 3-Oxooctanoyl-[acp] + CO2 + Acyl-carrier protein (R04957, EC 2.3.1.179, 2.3.1.41). Catalysed by 3-oxoacyl-[acyl-carrier-protein] synthase I: D1820_15185; 3-oxoacyl-[acyl-carrier-protein] synthase II: fabF.
10) 3-Oxooctanoyl-[acp] <=> (3R)-3-Hydroxyoctanoyl-[acyl-carrier protein]. (3R)-3-Hydroxyoctanoyl-[acyl-carrier protein] + NADP+ <=> 3-Oxooctanoyl-[acp] + NADPH + H+ (R04536, EC 1.1.1.100). Catalysed by 3-oxoacyl-[acyl-carrier protein] reductase: D1820_01080, fabG, D1820_13530.
11) (3R)-3-Hydroxyoctanoyl-[acyl-carrier protein] <=> trans-Oct-2-enoyl-[acp]. (3R)-3-Hydroxyoctanoyl-[acyl-carrier protein] <=> trans-Oct-2-enoyl-[acp] + H2O (R04537, EC 4.2.1.59). Catalysed by 3-hydroxyacyl-[acyl-carrier protein] dehydratase / trans-2-decenoyl-[acyl-carrier protein] isomerase: D1820_15190; 3-hydroxyacyl-[acyl-carrier-protein] dehydratase: fabZ.
12) trans-Oct-2-enoyl-[acp] <=> Octanoyl-[acp]. Octanoyl-[acp] + NAD+ <=> trans-Oct-2-enoyl-[acp] + NADH + H+ (R04958, EC 1.3.1.9). Catalysed by enoyl-[acyl-carrier protein] reductase I: fabI, D1820_15180. Alternatively: Octanoyl-[acp] + NADP+ <=> trans-Oct-2-enoyl-[acp] + NADPH + H+ (R04959, EC 1.3.1.10). Catalysed by enoyl-[acyl-carrier protein] reductase I: fabI, D1820_15180.
13) Octanoyl-[acp] + Malonyl-[acyl-carrier protein] <=> 3-Oxodecanoyl-[acp]. Octanoyl-[acp] + Malonyl-[acyl-carrier protein] <=> 3-Oxodecanoyl-[acp] + CO2 + Acyl-carrier protein (R04960, EC 2.3.1.179, 2.3.1.41). Catalysed by 3-oxoacyl-[acyl-carrier-protein] synthase I: D1820_15185; 3-oxoacyl-[acyl-carrier-protein] synthase II: fabF.
14) 3-Oxodecanoyl-[acp] <=> (3R)-3-Hydroxydecanoyl-[acyl-carrier protein]. (3R)-3-Hydroxydecanoyl-[acyl-carrier protein] + NADP+ <=> 3-Oxodecanoyl-[acp] + NADPH (R04534, EC 1.1.1.100). Catalysed by 3-oxoacyl-[acyl-carrier protein] reductase: D1820_01080, fabG, D1820_13530.
15) (3R)-3-Hydroxydecanoyl-[acyl-carrier protein] <=> trans-Dec-2-enoyl-[acp]. (3R)-3-Hydroxydecanoyl-[acyl-carrier protein] <=> trans-Dec-2-enoyl-[acp] + H2O (R04535, EC 4.2.1.59). Catalysed by 3-hydroxyacyl-[acyl-carrier protein] dehydratase / trans-2-decenoyl-[acyl-carrier protein] isomerase: D1820_15190; 3-hydroxyacyl-[acyl-carrier-protein] dehydratase: fabZ.
16) trans-Dec-2-enoyl-[acp] <=> Decanoyl-[acp]. Decanoyl-[acp] + NAD+ <=> trans-Dec-2-enoyl-[acp] + NADH + H+ (R04961, EC 1.3.1.9). Catalysed by enoyl-[acyl-carrier protein] reductase I: fabI, D1820_15180. Alternatively: Decanoyl-[acp] + NADP+ <=> trans-Dec-2-enoyl-[acp] + NADPH + H+ (R04962, EC 1.3.1.10). Catalysed by enoyl-[acyl-carrier protein] reductase I: fabI, D1820_15180.
17) Decanoyl-[acp] + Malonyl-[acyl-carrier protein] <=> 3-Oxododecanoyl-[acp]. Decanoyl-[acp] + Malonyl-[acyl-carrier protein] <=> 3-Oxododecanoyl-[acp] + CO2 + Acyl-carrier protein (R04963, EC 2.3.1.179, 2.3.1.41). Catalysed by 3-oxoacyl-[acyl-carrier-protein] synthase I: D1820_15185; 3-oxoacyl-[acyl-carrier-protein] synthase II: fabF.
18) 3-Oxododecanoyl-[acp] <=> (3R)-3-Hydroxydodecanoyl-[acyl-carrier protein]. (3R)-3-Hydroxydodecanoyl-[acyl-carrier protein] + NADP+ <=> 3-Oxododecanoyl-[acp] + NADPH + H+ (R04964, EC 1.1.1.100). Catalysed by 3-oxoacyl-[acyl-carrier protein] reductase: D1820_01080, fabG, D1820_13530.
19) (3R)-3-Hydroxydodecanoyl-[acyl-carrier protein] <=> trans-Dodec-2-enoyl-[acp]. (3R)-3-Hydroxydodecanoyl-[acyl-carrier protein] <=> trans-Dodec-2-enoyl-[acp] + H2O (R04965, EC 4.2.1.59). Catalysed by 3-hydroxyacyl-[acyl-carrier protein] dehydratase / trans-2-decenoyl-[acyl-carrier protein] isomerase: D1820_15190; 3-hydroxyacyl-[acyl-carrier-protein] dehydratase: fabZ.
20) trans-Dodec-2-enoyl-[acp] <=> Dodecanoyl-[acyl-carrier protein]. Dodecanoyl-[acyl-carrier protein] + NAD+ <=> trans-Dodec-2-enoyl-[acp] + NADH + H+ (R04724, EC 1.3.1.9). Catalysed by enoyl-[acyl-carrier protein] reductase I: fabI, D1820_15180. Alternatively: Dodecanoyl-[acyl-carrier protein] + NADP+ <=> trans-Dodec-2-enoyl-[acp] + NADPH + H+ (R04725, EC 1.3.1.10). Catalysed by enoyl-[acyl-carrier protein] reductase I: fabI, D1820_15180.
21) Dodecanoyl-[acyl-carrier protein] + Malonyl-[acyl-carrier protein] <=> 3-Oxotetradecanoyl-[acp]. Dodecanoyl-[acyl-carrier protein] + Malonyl-[acyl-carrier protein] <=> 3-Oxotetradecanoyl-[acp] + CO2 + Acyl-carrier protein (R04726, EC 2.3.1.179, 2.3.1.41). Catalysed by 3-oxoacyl-[acyl-carrier-protein] synthase I: D1820_15185; 3-oxoacyl-[acyl-carrier-protein] synthase II: fabF.
22) 3-Oxotetradecanoyl-[acp] <=> (3R)-3-Hydroxytetradecanoyl-[acyl-carrier protein]. (3R)-3-Hydroxytetradecanoyl-[acyl-carrier protein] + NADP+ <=> 3-Oxotetradecanoyl-[acp] + NADPH + H+ (R04566, EC 1.1.1.100). Catalysed by 3-oxoacyl-[acyl-carrier protein] reductase: D1820_01080, fabG, D1820_13530.
23) (3R)-3-Hydroxytetradecanoyl-[acyl-carrier protein] <=> trans-Tetradec-2-enoyl-[acp]. (3R)-3-Hydroxytetradecanoyl-[acyl-carrier protein] <=> trans-Tetradec-2-enoyl-[acp] + H2O (R04568, EC 4.2.1.59). Catalysed by 3-hydroxyacyl-[acyl-carrier protein] dehydratase / trans-2-decenoyl-[acyl-carrier protein] isomerase: D1820_15190; 3-hydroxyacyl-[acyl-carrier-protein] dehydratase: fabZ.
24) trans-Tetradec-2-enoyl-[acp] <=> Tetradecanoyl-[acp]. Tetradecanoyl-[acp] + NAD+ <=> trans-Tetradec-2-enoyl-[acp] + NADH + H+ (R04966, EC 1.3.1.9). Catalysed by enoyl-[acyl-carrier protein] reductase I: fabI, D1820_15180. Alternatively: Tetradecanoyl-[acp] + NADP+ <=> trans-Tetradec-2-enoyl-[acp] + NADPH + H+ (R04967, EC 1.3.1.10). Catalysed by enoyl-[acyl-carrier protein] reductase I: fabI, D1820_15180.
25) Tetradecanoyl-[acp] + Malonyl-[acyl-carrier protein] <=> 3-Oxohexadecanoyl-[acp]. Tetradecanoyl-[acp] + Malonyl-[acyl-carrier protein] <=> 3-Oxohexadecanoyl-[acp] + CO2 + Acyl-carrier protein (R04968, EC 2.3.1.179, 2.3.1.41). Catalysed by 3-oxoacyl-[acyl-carrier-protein] synthase I: D1820_15185; 3-oxoacyl-[acyl-carrier-protein] synthase II: fabF.
26) 3-Oxohexadecanoyl-[acp] <=> (3R)-3-Hydroxypalmitoyl-[acyl-carrier protein]. (3R)-3-Hydroxypalmitoyl-[acyl-carrier protein] + NADP+ <=> 3-Oxohexadecanoyl-[acp] + NADPH + H+ (R04543, EC 1.1.1.100). Catalysed by 3-oxoacyl-[acyl-carrier protein] reductase: D1820_01080, fabG, D1820_13530.
27) (3R)-3-Hydroxypalmitoyl-[acyl-carrier protein] <=> trans-Hexadec-2-enoyl-[acp]. (3R)-3-Hydroxypalmitoyl-[acyl-carrier protein] <=> trans-Hexadec-2-enoyl-[acp] + H2O (R04544, EC 4.2.1.59). Catalysed by 3-hydroxyacyl-[acyl-carrier protein] dehydratase / trans-2-decenoyl-[acyl-carrier protein] isomerase: D1820_15190; 3-hydroxyacyl-[acyl-carrier-protein] dehydratase: fabZ.
28) trans-Hexadec-2-enoyl-[acp] <=> Hexadecanoyl-[acp]. Hexadecanoyl-[acp] + NAD+ <=> trans-Hexadec-2-enoyl-[acp] + NADH + H+ (R04969, EC 1.3.1.9). Catalysed by enoyl-[acyl-carrier protein] reductase I: fabI, D1820_15180. Alternatively: Hexadecanoyl-[acp] + NADP+ <=> trans-Hexadec-2-enoyl-[acp] + NADPH + H+ (R04970, EC 1.3.1.10). Catalysed by enoyl-[acyl-carrier protein] reductase I: fabI, D1820_15180.

## beta-Oxidation (module M00087, complete in this genome)
1) Palmitoyl-CoA <=> trans-Hexadec-2-enoyl-CoA. Palmitoyl-CoA + FAD <=> trans-Hexadec-2-enoyl-CoA + FADH2 (R01279, EC 1.3.8.7). Catalysed by acyl-CoA dehydrogenase: D1820_02060, D1820_06615, D1820_12080, D1820_15905.
2) trans-Hexadec-2-enoyl-CoA <=> (S)-3-Hydroxyhexadecanoyl-CoA. (S)-3-Hydroxyhexadecanoyl-CoA <=> trans-Hexadec-2-enoyl-CoA + H2O (R04738, EC 4.2.1.17). Catalysed by 3-hydroxyacyl-CoA dehydrogenase / enoyl-CoA hydratase / 3-hydroxybutyryl-CoA epimerase: D1820_02040.
3) (S)-3-Hydroxyhexadecanoyl-CoA <=> 3-Oxopalmitoyl-CoA. (S)-3-Hydroxyhexadecanoyl-CoA + NAD+ <=> 3-Oxopalmitoyl-CoA + NADH + H+ (R04737, EC 1.1.1.35). Catalysed by 3-hydroxyacyl-CoA dehydrogenase / enoyl-CoA hydratase / 3-hydroxybutyryl-CoA epimerase: D1820_02040; 3-hydroxyacyl-CoA dehydrogenase: D1820_14915.
4) 3-Oxopalmitoyl-CoA <=> Tetradecanoyl-CoA + Acetyl-CoA. Reaction R03991. No gene is listed for this step.
5) Tetradecanoyl-CoA <=> trans-Tetradec-2-enoyl-CoA. Tetradecanoyl-CoA + FAD <=> trans-Tetradec-2-enoyl-CoA + FADH2 (R03990, EC 1.3.8.7). Catalysed by acyl-CoA dehydrogenase: D1820_02060, D1820_06615, D1820_12080, D1820_15905.
6) trans-Tetradec-2-enoyl-CoA <=> (S)-3-Hydroxytetradecanoyl-CoA. (S)-3-Hydroxytetradecanoyl-CoA <=> trans-Tetradec-2-enoyl-CoA + H2O (R04740, EC 4.2.1.17). Catalysed by 3-hydroxyacyl-CoA dehydrogenase / enoyl-CoA hydratase / 3-hydroxybutyryl-CoA epimerase: D1820_02040.
7) (S)-3-Hydroxytetradecanoyl-CoA <=> 3-Oxotetradecanoyl-CoA. (S)-3-Hydroxytetradecanoyl-CoA + NAD+ <=> 3-Oxotetradecanoyl-CoA + NADH (R04739, EC 1.1.1.35). Catalysed by 3-hydroxyacyl-CoA dehydrogenase / enoyl-CoA hydratase / 3-hydroxybutyryl-CoA epimerase: D1820_02040; 3-hydroxyacyl-CoA dehydrogenase: D1820_14915.
8) 3-Oxotetradecanoyl-CoA <=> Lauroyl-CoA + Acetyl-CoA. Reaction R03858. No gene is listed for this step.
9) Lauroyl-CoA <=> 2-trans-Dodecenoyl-CoA. Lauroyl-CoA + FAD <=> 2-trans-Dodecenoyl-CoA + FADH2 (R03857, EC 1.3.8.7). Catalysed by acyl-CoA dehydrogenase: D1820_02060, D1820_06615, D1820_12080, D1820_15905.
10) 2-trans-Dodecenoyl-CoA <=> (S)-3-Hydroxydodecanoyl-CoA. (S)-3-Hydroxydodecanoyl-CoA <=> 2-trans-Dodecenoyl-CoA + H2O (R04170, EC 4.2.1.17). Catalysed by 3-hydroxyacyl-CoA dehydrogenase / enoyl-CoA hydratase / 3-hydroxybutyryl-CoA epimerase: D1820_02040.
11) (S)-3-Hydroxydodecanoyl-CoA <=> 3-Oxododecanoyl-CoA. (S)-3-Hydroxydodecanoyl-CoA + NAD+ <=> 3-Oxododecanoyl-CoA + NADH + H+ (R04741, EC 1.1.1.35). Catalysed by 3-hydroxyacyl-CoA dehydrogenase / enoyl-CoA hydratase / 3-hydroxybutyryl-CoA epimerase: D1820_02040; 3-hydroxyacyl-CoA dehydrogenase: D1820_14915.
12) 3-Oxododecanoyl-CoA <=> Decanoyl-CoA + Acetyl-CoA. Reaction R04742. No gene is listed for this step.
13) Decanoyl-CoA <=> trans-Dec-2-enoyl-CoA. Decanoyl-CoA + FAD <=> trans-Dec-2-enoyl-CoA + FADH2 (R04754, EC 1.3.8.7). Catalysed by acyl-CoA dehydrogenase: D1820_02060, D1820_06615, D1820_12080, D1820_15905.
14) trans-Dec-2-enoyl-CoA <=> (S)-Hydroxydecanoyl-CoA. (S)-Hydroxydecanoyl-CoA <=> trans-Dec-2-enoyl-CoA + H2O (R04744, EC 4.2.1.17). Catalysed by 3-hydroxyacyl-CoA dehydrogenase / enoyl-CoA hydratase / 3-hydroxybutyryl-CoA epimerase: D1820_02040.
15) (S)-Hydroxydecanoyl-CoA <=> 3-Oxodecanoyl-CoA. (S)-Hydroxydecanoyl-CoA + NAD+ <=> 3-Oxodecanoyl-CoA + NADH + H+ (R04743, EC 1.1.1.35). Catalysed by 3-hydroxyacyl-CoA dehydrogenase: D1820_14915.
16) 3-Oxodecanoyl-CoA <=> Octanoyl-CoA + Acetyl-CoA. Reaction R03778. No gene is listed for this step.
17) Octanoyl-CoA <=> trans-Oct-2-enoyl-CoA. Octanoyl-CoA + FAD <=> trans-Oct-2-enoyl-CoA + FADH2 (R03777, EC 1.3.8.7). Catalysed by acyl-CoA dehydrogenase: D1820_02060, D1820_06615, D1820_12080, D1820_15905.
18) trans-Oct-2-enoyl-CoA <=> (S)-3-Hydroxyoctanoyl-CoA. (S)-3-Hydroxyoctanoyl-CoA <=> trans-Oct-2-enoyl-CoA + H2O (R04746, EC 4.2.1.17). Catalysed by 3-hydroxyacyl-CoA dehydrogenase / enoyl-CoA hydratase / 3-hydroxybutyryl-CoA epimerase: D1820_02040.
19) (S)-3-Hydroxyoctanoyl-CoA <=> 3-Oxooctanoyl-CoA. (S)-3-Hydroxyoctanoyl-CoA + NAD+ <=> 3-Oxooctanoyl-CoA + NADH + H+ (R04745, EC 1.1.1.35). Catalysed by 3-hydroxyacyl-CoA dehydrogenase / enoyl-CoA hydratase / 3-hydroxybutyryl-CoA epimerase: D1820_02040; 3-hydroxyacyl-CoA dehydrogenase: D1820_14915.
20) 3-Oxooctanoyl-CoA <=> Hexanoyl-CoA + Acetyl-CoA. Reaction R04747. No gene is listed for this step.
21) Hexanoyl-CoA <=> trans-Hex-2-enoyl-CoA. Hexanoyl-CoA + FAD <=> trans-Hex-2-enoyl-CoA + FADH2 (R04751, EC 1.3.8.7). Catalysed by acyl-CoA dehydrogenase: D1820_02060, D1820_06615, D1820_12080, D1820_15905.
22) trans-Hex-2-enoyl-CoA <=> (S)-Hydroxyhexanoyl-CoA. (S)-Hydroxyhexanoyl-CoA <=> trans-Hex-2-enoyl-CoA + H2O (R04749, EC 4.2.1.17). Catalysed by 3-hydroxyacyl-CoA dehydrogenase / enoyl-CoA hydratase / 3-hydroxybutyryl-CoA epimerase: D1820_02040.
23) (S)-Hydroxyhexanoyl-CoA <=> 3-Oxohexanoyl-CoA. (S)-Hydroxyhexanoyl-CoA + NAD+ <=> 3-Oxohexanoyl-CoA + NADH + H+ (R04748, EC 1.1.1.35). Catalysed by 3-hydroxyacyl-CoA dehydrogenase / enoyl-CoA hydratase / 3-hydroxybutyryl-CoA epimerase: D1820_02040; 3-hydroxyacyl-CoA dehydrogenase: D1820_14915.
24) 3-Oxohexanoyl-CoA <=> Butanoyl-CoA + Acetyl-CoA. Acetyl-CoA + Butanoyl-CoA <=> CoA + 3-Oxohexanoyl-CoA (R01177, EC 2.3.1.9). Catalysed by acetyl-CoA C-acetyltransferase: D1820_02045, D1820_11375, D1820_12145, D1820_14555, D1820_14920.
25) Butanoyl-CoA <=> Crotonoyl-CoA. Butanoyl-CoA + FAD <=> FADH2 + Crotonoyl-CoA (R01175, EC 1.3.8.7). Catalysed by acyl-CoA dehydrogenase: D1820_02060, D1820_06615, D1820_12080, D1820_15905.
26) Crotonoyl-CoA <=> (S)-3-Hydroxybutanoyl-CoA. (S)-3-Hydroxybutanoyl-CoA <=> Crotonoyl-CoA + H2O (R03026, EC 4.2.1.150, 4.2.1.17). Catalysed by short-chain-enoyl-CoA hydratase: D1820_11510, D1820_13230; 3-hydroxyacyl-CoA dehydrogenase / enoyl-CoA hydratase / 3-hydroxybutyryl-CoA epimerase: D1820_02040.
27) (S)-3-Hydroxybutanoyl-CoA <=> Acetoacetyl-CoA. (S)-3-Hydroxybutanoyl-CoA + NAD+ <=> Acetoacetyl-CoA + NADH + H+ (R01975, EC 1.1.1.35). Catalysed by 3-hydroxyacyl-CoA dehydrogenase / enoyl-CoA hydratase / 3-hydroxybutyryl-CoA epimerase: D1820_02040; 3-hydroxyacyl-CoA dehydrogenase: D1820_14915.
28) Acetoacetyl-CoA <=> Acetyl-CoA. 2 Acetyl-CoA <=> CoA + Acetoacetyl-CoA (R00238, EC 2.3.1.9). Catalysed by acetyl-CoA C-acetyltransferase: D1820_02045, D1820_11375, D1820_12145, D1820_14555, D1820_14920.

## Ethylmalonyl pathway (module M00373, complete in this genome)
1) Acetyl-CoA <=> Acetoacetyl-CoA. Reaction R00238 (D1820_02045, D1820_11375, D1820_12145, D1820_14555, D1820_14920), as in step 28 of module M00087.
2) Acetoacetyl-CoA <=> (R)-3-Hydroxybutanoyl-CoA. (R)-3-Hydroxybutanoyl-CoA + NADP+ <=> Acetoacetyl-CoA + NADPH + H+ (R01977, EC 1.1.1.36). Catalysed by acetoacetyl-CoA reductase: phbB (D1820_14550).
3) (R)-3-Hydroxybutanoyl-CoA <=> Crotonoyl-CoA. (R)-3-Hydroxybutanoyl-CoA <=> Crotonoyl-CoA + H2O (R03027, EC 4.2.1.55). Catalysed by 3-hydroxybutyryl-CoA dehydratase: D1820_07385.
4) Crotonoyl-CoA <=> (2S)-Ethylmalonyl-CoA. (2S)-Ethylmalonyl-CoA + NADP+ <=> Crotonoyl-CoA + CO2 + NADPH + H+ (R09291, EC 1.3.1.85). Catalysed by crotonyl-CoA carboxylase/reductase: ccrA (D1820_14795).
5) (2S)-Ethylmalonyl-CoA <=> (2R)-Ethylmalonyl-CoA (R09979, EC 5.1.99.1). Catalysed by methylmalonyl-CoA/ethylmalonyl-CoA epimerase: mce (D1820_07135).
6) (2R)-Ethylmalonyl-CoA <=> (2S)-Methylsuccinyl-CoA (R09292, EC 5.4.99.63). Catalysed by ethylmalonyl-CoA mutase: D1820_14780.
7) (2S)-Methylsuccinyl-CoA <=> 2-Methylfumaryl-CoA. (2S)-Methylsuccinyl-CoA + Electron-transferring flavoprotein <=> 2-Methylfumaryl-CoA + Reduced electron-transferring flavoprotein (R09293, EC 1.3.8.12). Catalysed by (2S)-methylsuccinyl-CoA dehydrogenase: D1820_10540.
8) 2-Methylfumaryl-CoA <=> L-erythro-3-Methylmalyl-CoA. L-erythro-3-Methylmalyl-CoA <=> 2-Methylfumaryl-CoA + H2O (R05076, EC 4.2.1.148). Catalysed by 2-methylfumaryl-CoA hydratase: D1820_14710.
9) L-erythro-3-Methylmalyl-CoA <=> Propanoyl-CoA + Glyoxylate. Propanoyl-CoA + Glyoxylate <=> L-erythro-3-Methylmalyl-CoA (R00934, EC 4.1.3.24). Catalysed by malyl-CoA/(S)-citramalyl-CoA lyase: D1820_09925.
10) Glyoxylate <=> L-Malyl-CoA. L-Malyl-CoA <=> Acetyl-CoA + Glyoxylate (R00473, EC 4.1.3.24). Catalysed by malyl-CoA/(S)-citramalyl-CoA lyase: D1820_09925.
11) L-Malyl-CoA <=> (S)-Malate. L-Malyl-CoA + H2O <=> (S)-Malate + CoA (R10612, EC 3.1.2.30). Catalysed by (3S)-malyl-CoA thioesterase: D1820_14695.
12) From the product of step 9: Propanoyl-CoA <=> (S)-Methylmalonyl-CoA. ATP + Propanoyl-CoA + HCO3- <=> ADP + Orthophosphate + (S)-Methylmalonyl-CoA (R01859, EC 6.4.1.3). Catalysed by propionyl-CoA carboxylase alpha subunit: D1820_06230; propionyl-CoA carboxylase beta subunit: D1820_06255.
13) (S)-Methylmalonyl-CoA <=> (R)-Methylmalonyl-CoA. (R)-Methylmalonyl-CoA <=> (S)-Methylmalonyl-CoA (R02765, EC 5.1.99.1). Catalysed by methylmalonyl-CoA/ethylmalonyl-CoA epimerase: mce.
14) (R)-Methylmalonyl-CoA <=> Succinyl-CoA (R00833, EC 5.4.99.2). Catalysed by methylmalonyl-CoA mutase: D1820_06210.

## Citrate cycle (TCA cycle, Krebs cycle) (module M00009, complete in this genome)
1) Acetyl-CoA + Oxaloacetate <=> Citrate. Citrate + CoA <=> Acetyl-CoA + H2O + Oxaloacetate (R00351, EC 2.3.3.1). Catalysed by citrate synthase: gltA (D1820_04455), D1820_09130.
2) Citrate <=> Isocitrate. Citrate <=> cis-Aconitate + H2O (R01325, EC 4.2.1.3). Catalysed by aconitate hydratase: acnA (D1820_05015). Then: Isocitrate <=> cis-Aconitate + H2O (R01900, EC 4.2.1.3). Catalysed by aconitate hydratase: acnA. Alternatively: Citrate <=> Isocitrate (R01324, EC 4.2.1.3). Catalysed by aconitate hydratase: acnA.
3) Isocitrate <=> 2-Oxoglutarate. Isocitrate + NADP+ <=> Oxalosuccinate + NADPH + H+ (R01899, EC 1.1.1.42). Catalysed by isocitrate dehydrogenase: D1820_08880. Then: Oxalosuccinate <=> 2-Oxoglutarate + CO2 (R00268, EC 1.1.1.42). Catalysed by isocitrate dehydrogenase: D1820_08880. Alternatively: Isocitrate + NADP+ <=> 2-Oxoglutarate + CO2 + NADPH + H+ (R00267, EC 1.1.1.42). Catalysed by isocitrate dehydrogenase: D1820_08880.
4) 2-Oxoglutarate + Enzyme N6-(lipoyl)lysine => [Dihydrolipoyllysine-residue succinyltransferase] S-succinyldihydrolipoyllysine. 2-Oxoglutarate + Thiamin diphosphate <=> 3-Carboxy-1-hydroxypropyl-ThPP + CO2 (R00621, EC 1.2.4.2). Catalysed by 2-oxoglutarate dehydrogenase E1 component: D1820_14655. Then: 3-Carboxy-1-hydroxypropyl-ThPP + Enzyme N6-(lipoyl)lysine <=> [Dihydrolipoyllysine-residue succinyltransferase] S-succinyldihydrolipoyllysine + Thiamin diphosphate (R03316, EC 1.2.4.2). Catalysed by 2-oxoglutarate dehydrogenase E1 component: D1820_14655. Alternatively: 2-Oxoglutarate + Enzyme N6-(lipoyl)lysine <=> [Dihydrolipoyllysine-residue succinyltransferase] S-succinyldihydrolipoyllysine + CO2 (R01700, EC 1.2.4.2). Catalysed by 2-oxoglutarate dehydrogenase E1 component: D1820_14655.
5) [Dihydrolipoyllysine-residue succinyltransferase] S-succinyldihydrolipoyllysine => Succinyl-CoA + Enzyme N6-(dihydrolipoyl)lysine. Succinyl-CoA + Enzyme N6-(dihydrolipoyl)lysine <=> CoA + [Dihydrolipoyllysine-residue succinyltransferase] S-succinyldihydrolipoyllysine (R02570, EC 2.3.1.61). Catalysed by 2-oxoglutarate dehydrogenase E2 component (dihydrolipoamide succinyltransferase): D1820_14650.
6) Enzyme N6-(dihydrolipoyl)lysine <=> Enzyme N6-(lipoyl)lysine. Enzyme N6-(dihydrolipoyl)lysine + NAD+ <=> Enzyme N6-(lipoyl)lysine + NADH + H+ (R07618, EC 1.8.1.4). Catalysed by dihydrolipoyl dehydrogenase: lpdA (D1820_04650), lpdA (D1820_14630), lpdA (D1820_18735).
7) Succinyl-CoA <=> Succinate. ATP + Succinate + CoA <=> ADP + Orthophosphate + Succinyl-CoA (R00405, EC 6.2.1.5). Catalysed by succinyl-CoA synthetase alpha subunit: D1820_14660; succinyl-CoA synthetase beta subunit: D1820_14670.
8) Succinate <=> Fumarate. Quinone + Succinate <=> Hydroquinone + Fumarate (R02164, EC 1.3.5.1). Catalysed by succinate dehydrogenase flavoprotein subunit: D1820_14735; succinate dehydrogenase iron-sulfur subunit: D1820_14745; succinate dehydrogenase cytochrome b subunit: sdhC (D1820_14725); succinate dehydrogenase membrane anchor subunit: sdhD (D1820_14730).
9) Fumarate <=> (S)-Malate. (S)-Malate <=> Fumarate + H2O (R01082, EC 4.2.1.2). Catalysed by fumarate hydratase, class II: fumC (D1820_02895).
10) (S)-Malate <=> Oxaloacetate. (S)-Malate + NAD+ <=> Oxaloacetate + NADH + H+ (R00342, EC 1.1.1.37). Catalysed by malate dehydrogenase: mdh (D1820_14680).

## Valine/isoleucine biosynthesis, pyruvate => valine / 2-oxobutanoate => isoleucine (module M00019, complete in this genome)
1) Pyruvate <=> (S)-2-Acetolactate. (S)-2-Acetolactate + CO2 <=> 2 Pyruvate (R00226, EC 2.2.1.6). Catalysed by acetolactate synthase I/II/III large subunit: D1820_02205, D1820_05580, D1820_17530; acetolactate synthase I/III small subunit: D1820_05585.
2) (S)-2-Acetolactate <=> 3-Hydroxy-3-methyl-2-oxobutanoic acid (R05071, EC 1.1.1.86). Catalysed by ketol-acid reductoisomerase: D1820_16395.
3) 3-Hydroxy-3-methyl-2-oxobutanoic acid => (R)-2,3-Dihydroxy-3-methylbutanoate. (R)-2,3-Dihydroxy-3-methylbutanoate + NADP+ <=> 3-Hydroxy-3-methyl-2-oxobutanoic acid + NADPH + H+ (R04440, EC 1.1.1.86). Catalysed by ketol-acid reductoisomerase: D1820_16395.
  Alternative to steps 2-3: (S)-2-Acetolactate => (R)-2,3-Dihydroxy-3-methylbutanoate. (R)-2,3-Dihydroxy-3-methylbutanoate + NADP+ <=> (S)-2-Acetolactate + NADPH + H+ (R04439, EC 1.1.1.86). Catalysed by ketol-acid reductoisomerase: D1820_16395.
4) (R)-2,3-Dihydroxy-3-methylbutanoate <=> 3-Methyl-2-oxobutanoic acid. (R)-2,3-Dihydroxy-3-methylbutanoate <=> 3-Methyl-2-oxobutanoic acid + H2O (R04441, EC 4.2.1.9). Catalysed by dihydroxy-acid dehydratase: D1820_09435.
5) 3-Methyl-2-oxobutanoic acid <=> L-Valine. L-Valine + 2-Oxoglutarate <=> 3-Methyl-2-oxobutanoic acid + L-Glutamate (R01214, EC 2.6.1.42). Catalysed by branched-chain amino acid aminotransferase: D1820_12025, D1820_12450, D1820_14870.
6) New starting compound: 2-Oxobutanoate <=> (S)-2-Aceto-2-hydroxybutanoate. Pyruvate + 2-Oxobutanoate <=> (S)-2-Aceto-2-hydroxybutanoate + CO2 (R08648, EC 2.2.1.6). Catalysed by acetolactate synthase I/II/III large subunit: D1820_02205, D1820_05580, D1820_17530; acetolactate synthase I/III small subunit: D1820_05585.
7) (S)-2-Aceto-2-hydroxybutanoate <=> (R)-3-Hydroxy-3-methyl-2-oxopentanoate (R05069, EC 1.1.1.86). Catalysed by ketol-acid reductoisomerase: D1820_16395.
8) (R)-3-Hydroxy-3-methyl-2-oxopentanoate => (R)-2,3-Dihydroxy-3-methylpentanoate. (R)-2,3-Dihydroxy-3-methylpentanoate + NADP+ <=> (R)-3-Hydroxy-3-methyl-2-oxopentanoate + NADPH + H+ (R05068, EC 1.1.1.86). Catalysed by ketol-acid reductoisomerase: D1820_16395.
9) (R)-2,3-Dihydroxy-3-methylpentanoate <=> (S)-3-Methyl-2-oxopentanoic acid. (R)-2,3-Dihydroxy-3-methylpentanoate <=> (S)-3-Methyl-2-oxopentanoic acid + H2O (R05070, EC 4.2.1.9). Catalysed by dihydroxy-acid dehydratase: D1820_09435.
10) (S)-3-Methyl-2-oxopentanoic acid <=> L-Isoleucine. L-Isoleucine + 2-Oxoglutarate <=> (S)-3-Methyl-2-oxopentanoic acid + L-Glutamate (R02199, EC 2.6.1.42). Catalysed by branched-chain amino acid aminotransferase: D1820_12025, D1820_12450, D1820_14870.

## De novo purine biosynthesis, PRPP + glutamine => IMP (module M00048, complete in this genome)
1) 5-Phospho-alpha-D-ribose 1-diphosphate + L-Glutamine <=> 5-Phosphoribosylamine. 5-Phosphoribosylamine + Diphosphate + L-Glutamate <=> L-Glutamine + 5-Phospho-alpha-D-ribose 1-diphosphate + H2O (R01072, EC 2.4.2.14). Catalysed by amidophosphoribosyltransferase: D1820_01160.
2) 5-Phosphoribosylamine <=> 5'-Phosphoribosylglycinamide. ATP + 5-Phosphoribosylamine + Glycine <=> ADP + Orthophosphate + 5'-Phosphoribosylglycinamide (R04144, EC 6.3.4.13). Catalysed by phosphoribosylamine---glycine ligase: D1820_06700.
3) 5'-Phosphoribosylglycinamide <=> 5'-Phosphoribosyl-N-formylglycinamide. 10-Formyltetrahydrofolate + 5'-Phosphoribosylglycinamide <=> Tetrahydrofolate + 5'-Phosphoribosyl-N-formylglycinamide (R04325, EC 2.1.2.2). Catalysed by phosphoribosylglycinamide formyltransferase 1: D1820_02765.
4) 5'-Phosphoribosyl-N-formylglycinamide <=> 2-(Formamido)-N1-(5'-phosphoribosyl)acetamidine. ATP + 5'-Phosphoribosyl-N-formylglycinamide + L-Glutamine + H2O <=> ADP + Orthophosphate + 2-(Formamido)-N1-(5'-phosphoribosyl)acetamidine + L-Glutamate (R04463, EC 6.3.5.3). Catalysed by phosphoribosylformylglycinamidine synthase subunit PurS: purS (D1820_02835); phosphoribosylformylglycinamidine synthase subunit PurQ / glutaminase: purQ (D1820_02840); phosphoribosylformylglycinamidine synthase subunit PurL: purL (D1820_04525).
5) 2-(Formamido)-N1-(5'-phosphoribosyl)acetamidine <=> Aminoimidazole ribotide. ATP + 2-(Formamido)-N1-(5'-phosphoribosyl)acetamidine <=> ADP + Orthophosphate + Aminoimidazole ribotide (R04208, EC 6.3.3.1). Catalysed by phosphoribosylformylglycinamidine cyclo-ligase: D1820_02760.
6) Aminoimidazole ribotide <=> 5-Carboxyamino-1-(5-phospho-D-ribosyl)imidazole. ATP + Aminoimidazole ribotide + HCO3- <=> ADP + Orthophosphate + 5-Carboxyamino-1-(5-phospho-D-ribosyl)imidazole (R07404, EC 6.3.4.18). Catalysed by 5-(carboxyamino)imidazole ribonucleotide synthase: D1820_07320.
7) 5-Carboxyamino-1-(5-phospho-D-ribosyl)imidazole <=> 1-(5-Phospho-D-ribosyl)-5-amino-4-imidazolecarboxylate (R07405, EC 5.4.99.18). Catalysed by 5-(carboxyamino)imidazole ribonucleotide mutase: purE (D1820_07315).
8) 1-(5-Phospho-D-ribosyl)-5-amino-4-imidazolecarboxylate <=> 1-(5'-Phosphoribosyl)-5-amino-4-(N-succinocarboxamide)-imidazole. ATP + 1-(5-Phospho-D-ribosyl)-5-amino-4-imidazolecarboxylate + L-Aspartate <=> ADP + Orthophosphate + 1-(5'-Phosphoribosyl)-5-amino-4-(N-succinocarboxamide)-imidazole (R04591, EC 6.3.2.6). Catalysed by phosphoribosylaminoimidazole-succinocarboxamide synthase: D1820_02830.
9) 1-(5'-Phosphoribosyl)-5-amino-4-(N-succinocarboxamide)-imidazole <=> 1-(5'-Phosphoribosyl)-5-amino-4-imidazolecarboxamide. 1-(5'-Phosphoribosyl)-5-amino-4-(N-succinocarboxamide)-imidazole <=> Fumarate + 1-(5'-Phosphoribosyl)-5-amino-4-imidazolecarboxamide (R04559, EC 4.3.2.2). Catalysed by adenylosuccinate lyase: D1820_04990.
10) 1-(5'-Phosphoribosyl)-5-amino-4-imidazolecarboxamide <=> 1-(5'-Phosphoribosyl)-5-formamido-4-imidazolecarboxamide. 10-Formyltetrahydrofolate + 1-(5'-Phosphoribosyl)-5-amino-4-imidazolecarboxamide <=> Tetrahydrofolate + 1-(5'-Phosphoribosyl)-5-formamido-4-imidazolecarboxamide (R04560, EC 2.1.2.3). Catalysed by phosphoribosylaminoimidazolecarboxamide formyltransferase / IMP cyclohydrolase: purH (D1820_11220).
11) 1-(5'-Phosphoribosyl)-5-formamido-4-imidazolecarboxamide <=> IMP. IMP + H2O <=> 1-(5'-Phosphoribosyl)-5-formamido-4-imidazolecarboxamide (R01127, EC 3.5.4.10). Catalysed by phosphoribosylaminoimidazolecarboxamide formyltransferase / IMP cyclohydrolase: purH.

## Cobalamin biosynthesis, aerobic, uroporphyrinogen III => precorrin 2 => cobyrinate a,c-diamide (module M00925, complete in this genome)
1) Uroporphyrinogen III <=> Precorrin 2. 2 S-Adenosyl-L-methionine + Uroporphyrinogen III <=> 2 S-Adenosyl-L-homocysteine + Precorrin 2 (R03194, EC 2.1.1.107). Catalysed by uroporphyrin-III C-methyltransferase: cobA (D1820_05830), cobA (D1820_17145).
2) Precorrin 2 <=> Precorrin 3A. S-Adenosyl-L-methionine + Precorrin 2 <=> S-Adenosyl-L-homocysteine + Precorrin 3A + H+ (R03948, EC 2.1.1.130). Catalysed by precorrin-2/cobalt-factor-2 C20-methyltransferase: D1820_17180.
3) Precorrin 3A <=> Precorrin 3B. Precorrin 3A + Oxygen + NADH + H+ <=> Precorrin 3B + NAD+ + H2O (R05217, EC 1.14.13.83). Catalysed by precorrin-3B synthase: cobG (D1820_17190).
4) Precorrin 3B <=> Precorrin 4. S-Adenosyl-L-methionine + Precorrin 3B <=> S-Adenosyl-L-homocysteine + Precorrin 4 (R05180, EC 2.1.1.131). Catalysed by precorrin-3B C17-methyltransferase / cobalt-factor III methyltransferase: cobJ (D1820_17175).
5) Precorrin 4 <=> Precorrin 5. S-Adenosyl-L-methionine + Precorrin 4 <=> S-Adenosyl-L-homocysteine + Precorrin 5 (R05181, EC 2.1.1.133). Catalysed by precorrin-4/cobalt-precorrin-4 C11-methyltransferase: cobM (D1820_17155).
6) Precorrin 5 <=> Precorrin 6X. Precorrin 6X + Acetate + S-Adenosyl-L-homocysteine <=> Precorrin 5 + S-Adenosyl-L-methionine + H2O (R05219, EC 2.1.1.152). Catalysed by precorrin-6A synthase: D1820_17135.
7) Precorrin 6X <=> Precorrin 6Y. Precorrin 6Y + NADP+ <=> Precorrin 6X + NADPH + H+ (R05150, EC 1.3.1.54). Catalysed by precorrin-6A/cobalt-precorrin-6A reductase: D1820_17170.
8) Precorrin 6Y <=> Precorrin 8X. 2 S-Adenosyl-L-methionine + Precorrin 6Y <=> 2 S-Adenosyl-L-homocysteine + Precorrin 8X + CO2 (R05149, EC 2.1.1.132). Catalysed by precorrin-6B C5,15-methyltransferase / cobalt-precorrin-6B C5,C15-methyltransferase: cbiE (D1820_17165).
9) Precorrin 8X <=> Hydrogenobyrinate (R05177, EC 5.4.99.61). Catalysed by precorrin-8X/cobalt-precorrin-8 methylmutase: D1820_17185.
10) Hydrogenobyrinate <=> Hydrogenobyrinate a,c diamide. Hydrogenobyrinate + 2 L-Glutamine + 2 ATP + 2 H2O <=> Hydrogenobyrinate a,c diamide + 2 Orthophosphate + 2 L-Glutamate + 2 ADP (R05224, EC 6.3.5.9). Catalysed by cobyrinic acid a,c-diamide synthase: D1820_17150.
